Pathway: Ether lipid metabolism - Escherichia coli O55:H7 RM12579 (EPEC)
KEGG pathway elr00565
Organism: Escherichia coli O55:H7 RM12579 (EPEC) (Prokaryotes > Bacteria > Enterobacteria > Escherichia)
Projected from a reference pathway through KEGG orthologs, so not all of it need apply to this organism.
Only part of this genome's gene assignments is listed here.
Class: Metabolism > Lipid metabolism

Reactions:
- O-1-Alk-1-enyl-2-acyl-sn-glycero-3-phosphoethanolamine => 1-(1-Alkenyl)-sn-glycero-3-phosphoethanolamine. O-1-Alk-1-enyl-2-acyl-sn-glycero-3-phosphoethanolamine + H2O <=> 1-(1-Alkenyl)-sn-glycero-3-phosphoethanolamine + Carboxylate (R07379, EC 3.1.1.4). Catalysed by phospholipase A1/A2: ECO55CA74_22150.
- 1-Radyl-2-acyl-sn-glycero-3-phosphocholine => 1-Organyl-2-lyso-sn-glycero-3-phosphocholine. 1-Radyl-2-acyl-sn-glycero-3-phosphocholine + H2O <=> 1-Organyl-2-lyso-sn-glycero-3-phosphocholine + Carboxylate (R07387, EC 3.1.1.4). Catalysed by phospholipase A1/A2: ECO55CA74_22150.
